# Glycerophospholipid metabolism - Cellulophaga baltica 18
KEGG pathway cbat00564
Organism: Cellulophaga baltica 18 (Prokaryotes > Bacteria > Bacteroidota > Cellulophaga)
The steps and any description are KEGG's general ones. This genome's genes are matched to them by orthology.
Class: Metabolism > Lipid metabolism

Phosphatidylethanolamine (PE) biosynthesis, PA => PS => PE (module M00093, complete in this genome):
Step 1: Phosphatidate => CDP-diacylglycerol. CTP + Phosphatidate <=> Diphosphate + CDP-diacylglycerol (R01799, EC 2.7.7.41). Catalysed by phosphatidate cytidylyltransferase: M666_15575, M666_08940.
Step 2: CDP-diacylglycerol => Phosphatidylserine. CDP-diacylglycerol + L-Serine <=> CMP + Phosphatidylserine (R01800, EC 2.7.8.8). Catalysed by CDP-diacylglycerol---serine O-phosphatidyltransferase: M666_10565.
Step 3: Phosphatidylserine => Phosphatidylethanolamine. Phosphatidylserine <=> Phosphatidylethanolamine + CO2 (R02055, EC 4.1.1.65). Catalysed by phosphatidylserine decarboxylase: M666_08935.

Further reactions:
- 1,2-Diacyl-sn-glycerol => Phosphatidate. ATP + 1,2-Diacyl-sn-glycerol <=> ADP + Phosphatidate (R02240, EC 2.7.1.107). Catalysed by diacylglycerol kinase (ATP): M666_14750.
- Phosphatidylcholine => 1-Acyl-sn-glycero-3-phosphocholine. Phosphatidylcholine + H2O <=> 1-Acyl-sn-glycero-3-phosphocholine + Fatty acid (R01315, EC 3.1.1.4). Catalysed by phospholipase A1/A2: M666_12035.
- Phosphatidylcholine => 2-Acyl-sn-glycero-3-phosphocholine. Phosphatidylcholine + H2O <=> 2-Acyl-sn-glycero-3-phosphocholine + Fatty acid (R01316, EC 3.1.1.32). Catalysed by phospholipase A1/A2: M666_12035.
- sn-Glycero-3-phosphocholine => sn-Glycerol 3-phosphate + Choline. sn-Glycero-3-phosphocholine + H2O <=> Choline + sn-Glycerol 3-phosphate (R01030, EC 3.1.4.46). Catalysed by glycerophosphoryl diester phosphodiesterase: M666_02745.
- sn-Glycerol 3-phosphate <=> Glycerone phosphate. sn-Glycerol 3-phosphate + NAD+ <=> Glycerone phosphate + NADH + H+ (R00842, EC 1.1.1.94). Catalysed by glycerol-3-phosphate dehydrogenase (NAD(P)+): M666_03845.
- 1-Acyl-sn-glycerol 3-phosphate => Phosphatidate. Phosphatidate + CoA <=> 1-Acyl-sn-glycerol 3-phosphate + Acyl-CoA (R02241, EC 2.3.1.51). Catalysed by 1-acyl-sn-glycerol-3-phosphate acyltransferase: M666_06010, M666_05280.
- sn-Glycerol 3-phosphate <=> Glycerone phosphate. sn-Glycerol 3-phosphate + NADP+ <=> Glycerone phosphate + NADPH + H+ (R00844, EC 1.1.1.94). Catalysed by glycerol-3-phosphate dehydrogenase (NAD(P)+): M666_03845.
- sn-Glycerol 3-phosphate <=> Glycerone phosphate. sn-Glycerol 3-phosphate + FAD <=> Glycerone phosphate + FADH2 (R00848, EC 1.1.5.3). Catalysed by glycerol-3-phosphate dehydrogenase: M666_01695.
- Phosphatidylserine => 2-Acyl-sn-glycero-3-phosphoserine. Phosphatidylserine + H2O <=> 2-Acyl-sn-glycero-3-phosphoserine + Fatty acid (R04034, EC 3.1.1.32). Catalysed by phospholipase A1/A2: M666_12035.
- Phosphatidylethanolamine => 1-Acyl-sn-glycero-3-phosphoethanolamine. Phosphatidylethanolamine + H2O <=> 1-Acyl-sn-glycero-3-phosphoethanolamine + Fatty acid (R02053, EC 3.1.1.4). Catalysed by phospholipase A1/A2: M666_12035.
- sn-Glycero-3-phosphoethanolamine => Ethanolamine + sn-Glycerol 3-phosphate. sn-Glycero-3-phosphoethanolamine + H2O <=> Ethanolamine + sn-Glycerol 3-phosphate (R01470, EC 3.1.4.46). Catalysed by glycerophosphoryl diester phosphodiesterase: M666_02745.
- Phosphatidylethanolamine => 2-Acyl-sn-glycero-3-phosphoethanolamine. Phosphatidylethanolamine + H2O <=> 2-Acyl-sn-glycero-3-phosphoethanolamine + Fatty acid (R02054, EC 3.1.1.32). Catalysed by phospholipase A1/A2: M666_12035.
- Phosphatidylglycerol => Cardiolipin. 2 Phosphatidylglycerol <=> Cardiolipin + Glycerol (R07390, EC 2.7.8.-). Catalysed by cardiolipin synthase A/B: M666_06445, M666_11760.
- Phosphatidylglycerol => Cardiolipin. Phosphatidylglycerol + Phosphatidylethanolamine <=> Cardiolipin + Ethanolamine (R11062, EC 2.7.8.-). Catalysed by cardiolipin synthase C: M666_18850.

Modules complete in this genome:
- Phosphatidylethanolamine (PE) biosynthesis, PA => PS => PE (M00093)
